Pathway: Quorum sensing - Ehrlichia chaffeensis Osceola
KEGG pathway echs02024
Organism: Ehrlichia chaffeensis Osceola (Prokaryotes > Bacteria > Alphaproteobacteria > Ehrlichia)
Projected from a reference pathway through KEGG orthologs, so not all of it need apply to this organism.
Only part of this genome's gene assignments is listed here.
Class: Cellular Processes > Cellular community - prokaryotes

Quorum sensing (QS) is a regulatory system that allows bacteria to share information about cell density and adjust gene expression accordingly. All QS bacteria produce and release chemical signal molecules called autoinducers (AIs) that increase in concentration as a function of cell density. The most commonly studied AIs belong to one of the following three categories: acylated homoserine lactones, also referred to as AI-1, used by Gram-negative bacteria; peptide signals, used by Gram-positive bacteria; and AI-2, used by both Gram-negative and Gram-positive bacteria. QS can be divided into at least 4 steps: production of AIs by the bacterial cell; release of AIs, either actively or passively, into the surrounding environment; recognition of AIs by specific receptors; and leading to changes in gene regulation once they exceed a threshold concentration. The processes controlled by QS include virulence, competence, conjugation, antibiotic production, motility, sporulation, and biofilm formation.

## Genes
* ECHOSC_1027: GTP cyclohydrolase II [K01497; EC 3.5.4.25]
* secA (ECHOSC_0038): preprotein translocase subunit SecA [K03070; EC 7.4.2.8]
* secB (ECHOSC_0202): preprotein translocase subunit SecB [K03071]
* secE (ECHOSC_0858): preprotein translocase subunit SecE [K03073]
* secG (ECHOSC_0916): preprotein translocase subunit SecG [K03075]
* secY (ECHOSC_0375): preprotein translocase subunit SecY [K03076]
* ffh (ECHOSC_0418): signal recognition particle subunit SRP54 [K03106; EC 3.6.5.4]
* ftsY (ECHOSC_0071): fused signal recognition particle receptor [K03110]
* yajC (ECHOSC_0159): preprotein translocase subunit YajC [K03210]
* yidC (ECHOSC_0702): YidC/Oxa1 family membrane protein insertase [K03217]
* ribD (ECHOSC_0919): riboflavin biosynthesis protein RibD [K11752; EC 3.5.4.26, 1.1.1.193]
